One subsystem of Path2Models BMID000000142191, a genome-scale metabolic model of Neisseria gonorrhoeae TCDC-NG08107: 1 reaction and 1 gene.
The model assigns no subsystems; reactions are grouped by the KEGG pathway of their KEGG reaction, so a group may be only a fragment of its pathway. Arrows are two-way because the pipeline did not curate directions.

- (3E)-2-oxohex-3-enedioate <=> (3E)-2-oxohex-3-enedioate in the intracellular. R03966 (EC 5.3.2.-, 5.3.2.6), encoded by NGTW08_0582.

Subsystem: Dioxin degradation